Flavonoid, isoflavonoid, and polyphenol metabolism in Acinetobacter haemolyticus CIP 64 3
Subsystem of AGORA2 Acinetobacter haemolyticus CIP 64 3, a genome-scale metabolic model of Acinetobacter haemolyticus CIP 64 3, version 2.01. It holds 23 reactions and 21 genes.

1. S-Adenosyl-L-methionine:zymosterol C-methyltransferase (AMZMT)
   S-Adenosyl-L-methionine + zymosterol <-> S-Adenosyl-L-homocysteine + Fecosterol + proton  (cytosol)
   Genes: F927_RS08385 or WP_005083621.1

2. S-Adenosyl-L-methionine: Cycloartenol Methyltransferase (CARTNLMT)
   S-Adenosyl-L-methionine + Cycloartenol <-> 24-Methylenecycloartanol + S-Adenosyl-L-homocysteine + proton  (cytosol)
   Genes: WP_005083621.1 or F927_RS08385

3. S-Adenosyl-L-methionine:cytochrome-c-L-lysine N6-methyltransferase (CCLYSMT)
   Protein N6,N6-dimethyl-L-lysine + S-Adenosyl-L-methionine <-> Protein N6,N6,N6-trimethyl-L-lysine + S-Adenosyl-L-homocysteine  (cytosol)
   Genes: F927_RS13525

4. S-Adenosyl-L-methionine:calmodulin-L-lysine N6-methyltransferase (CLYSMT)
   S-Adenosyl-L-methionine + Calmodulin L-lysine <-> S-Adenosyl-L-homocysteine + Calmodulin N6-methyl-L-lysine + proton  (cytosol)
   Genes: F927_RS13525

5. S-adenosyl-L-methionine:16-methoxy-2,3-dihydro-3-hydroxytabersonine N-methyltransferase (MDHHTMT)
   16-Methoxy-2,3-dihydro-3-hydroxytabersonine + S-Adenosyl-L-methionine <-> S-Adenosyl-L-homocysteine + Deacetoxyvindoline + proton  (cytosol)
   Genes: F927_RS12050 or panB

6. S-Adenosyl-L-methionine:5,7,4-trihydroxyflavone 4-O-methyltransferase (SMTHFMT)
   S-Adenosyl-L-methionine + Apigenin <-> Acacetin + S-Adenosyl-L-homocysteine + proton  (cytosol)
   Genes: WP_026057288.1

7. malonyl-CoA:4-coumaroyl-CoA malonyltransferase (cyclizing, reducing) (CCOALT)
   4-coumaroyl-CoA(4-) + 4 proton + 3 Malonyl-CoA + Nicotinamide adenine dinucleotide phosphate - reduced <-> 3 Carbon dioxide + 4 Coenzyme A + Water + Isoliquiritigenin + Nicotinamide adenine dinucleotide phosphate  (cytosol)
   Genes: WP_005082513.1

8. Deoxylimonate A-ring-lactonohydrolase (DOLH)
   Deoxylimonate + Water <-> Deoxylimononic acid D-ring-lactone + proton  (cytosol)
   Genes: F927_RS01800 or F927_RS05010 or F927_RS02475 or F927_RS05535

9. Malonyl-CoA:flavonol-3-O-beta-D-glucoside malonyltransferase (FBGMT)
   Flavonol 3-O-D-glucoside + Malonyl-CoA <-> Coenzyme A + Flavonol 3-O-(6-O-malonyl-beta-D-glucoside)  (cytosol)
   Genes: WP_005087185.1

10. malonyl-CoA:flavonol-3-O-beta-D-glucoside 6-O-malonyltransferase (FBGOMT)
   Isotrifoliin + Malonyl-CoA <-> Coenzyme A + Quercetin 3-O-malonylglucoside  (cytosol)
   Genes: WP_005087185.1

11. hydroxycinnamoyl-CoA:anthocyanidin 3,5-diglucoside 5-O-glucoside-6-O-hydroxycinnamoyltransferase (HCCOAHCLT)
   Caffeoyl-CoA + Pelargonidin 3,5-di-beta-D-glucoside <-> Coenzyme A + proton + Pelargonidin 3-glucoside 5-caffeoylglucoside  (cytosol)
   Genes: F927_RS16300

12. hydroxycinnamoyl-CoA:anthocyanidin 3,5-diglucoside 5-O-glucoside-6-O-hydroxycinnamoyltransferase (HCCOAHCMLT)
   Caffeoyl-CoA + Delphinidin 3,5-diglucoside <-> Coenzyme A + Delphinidin 3-glucoside 5-caffoyl-glucoside + proton  (cytosol)
   Genes: F927_RS16300

13. hydroxycinnamoyl-CoA:anthocyanidin 3,5-diglucoside 5-O-glucoside-6-O-hydroxycinnamoyltransferase (HCCOAHCT)
   4-coumaroyl-CoA(4-) + Pelargonidin 3,5-di-beta-D-glucoside <-> Pelargonidin 3-O-beta-D-glucoside 5-O-(6-coumaroyl-beta-D-glucoside) + Coenzyme A  (cytosol)
   Genes: F927_RS16300

14. hydroxycinnamoyl-CoA:anthocyanidin 3,5-diglucoside 5-O-glucoside-6-O-hydroxycinnamoyltransferase (HCLCOAHCT)
   4-coumaroyl-CoA(4-) + Delphinidin 3,5-diglucoside <-> Delphinidin 3-O-beta-D-glucoside 5-O-(6-coumaroyl-beta-D-glucoside) + Coenzyme A  (cytosol)
   Genes: F927_RS16300

15. hydroxycinnamoyl-CoA:anthocyanidin 3,5-diglucoside 5-O-glucoside-6-O-hydroxycinnamoyltransferase (HCMLCOAHCLT)
   Caffeoyl-CoA + Cyanin <-> Cyanidin 3-glucoside 5-caffeoylglucoside + Coenzyme A + proton  (cytosol)
   Genes: F927_RS16300

16. hydroxycinnamoyl-CoA:anthocyanidin 3,5-diglucoside 5-O-glucoside-6-O-hydroxycinnamoyltransferase (HCMLCOAHCT)
   4-coumaroyl-CoA(4-) + Cyanin <-> Cyanidin 3-O-beta-D-glucoside 5-O-(6-coumaroyl-beta-D-glucoside) + Coenzyme A  (cytosol)
   Genes: F927_RS16300

17. Kievitone-hydrate hydro-lyase (KVTNHHL)
   Kievitone hydrate <-> Water + Kievitone  (cytosol)
   Genes: F927_RS02355

18. Malonyl-CoA:anthranilate N-malonyltransferase (MCOAMT)
   anthranilate + Malonyl-CoA <-> Coenzyme A + N-Malonylanthranilate  (cytosol)
   Genes: dapD or F927_RS10680

19. (R)-mandelate:NAD+ 2-oxidoreductase (MNDLTOR)
   Nicotinamide adenine dinucleotide + (R)-Mandelate <-> Benzoylformate + proton + Nicotinamide adenine dinucleotide - reduced  (cytosol)
   Genes: F927_RS08530 or WP_005083664.1

20. (R)-(+)-Citronellal:NAD+ Oxidoreductase (RCTRNLOR)
   Water + Nicotinamide adenine dinucleotide + (R)-(+)-Citronellal <-> Citronellate + 2 proton + Nicotinamide adenine dinucleotide - reduced  (cytosol)
   Genes: F927_RS08530 or WP_005083664.1

21. (S)-(-)-Citronellal:NAD+ Oxidoreductase (SCTRNLOR)
   Water + Nicotinamide adenine dinucleotide + (S)-3,7-Dimethyloct-6-enal <-> Citronellate + 2 proton + Nicotinamide adenine dinucleotide - reduced  (cytosol)
   Genes: F927_RS08530 or WP_005083664.1

22. thiomorpholine-3-carboxylate:NADP+ 5,6-oxidoreductase (TMCOR)
   Nicotinamide adenine dinucleotide phosphate + Thiomorpholine 3-carboxylate <-> 3,4-Dehydrothiomorpholine-3-carboxylate + proton + Nicotinamide adenine dinucleotide phosphate - reduced  (cytosol)
   Genes: F927_RS15835 or msuE or DS737_RS03750

23. thiomorpholine-3-carboxylate:NAD+ 5,6-oxidoreductase (TMRPNCOR)
   Nicotinamide adenine dinucleotide + Thiomorpholine 3-carboxylate <-> 3,4-Dehydrothiomorpholine-3-carboxylate + proton + Nicotinamide adenine dinucleotide - reduced  (cytosol)
   Genes: F927_RS15835 or DS737_RS03750 or msuE